AGORA2 Helicobacter pylori NQ4044: Galactose metabolism
Organism: Helicobacter pylori NQ4044
4 reactions and 8 genes.
Reactions are grouped by the subsystem they have in other AGORA2 strains.

reaction | equation | compartment | EC | gene rule | PMID
2-dehydro-3-deoxy-6-phosphogalactonate aldolase | 2-Dehydro-3-deoxy-D-galactonate 6-phosphate <=> Glyceraldehyde 3-phosphate + Pyruvate | cytoplasm | 4.1.2.21 | AYS04_RS08230 or WP_000850911.1 or AYS04_RS05015 | -
UTP-Glucose-1-Phosphate Uridylyltransferase | D-Glucose 1-phosphate + H+ + UTP <=> Diphosphate + UDPglucose | cytoplasm | 2.7.7.9 | WP_000591484.1 or AYS04_RS04200 | -
UDPglucose 4-Epimerase | UDPglucose <=> UDP-D-galactose(2-) | cytoplasm | 5.1.3.2 | WP_001186101.1 or AYS04_RS03015 | -
1,4-Lactone hydroxyacylhydrolase | 1,4-Lactone + H2O <=> 4-Hydroxyacid + H+ | cytoplasm | - | WP_000173959.1 | -